1307442.5 (emmamglass/PATHGENN): Vitamin B6 metabolism
Organism: Fusobacterium hwasookii ChDC F174
3 reactions and 3 genes.
The model file names no subsystems; reactions are grouped by the subsystem or pathway that their identifiers have in BiGG, VMH, KEGG or MetaCyc, so a group may be only a fragment of its pathway.
Gene identifiers with a prefix, such as fln:FLA_4340, appear to be sequence matches in KEGG and can belong to other species.

1. O-Phospho-4-hydroxy-L-threonine phospho-lyase (adding water), EC 4.2.3.1
   4-(Phosphonooxy)-threonine + H2O -> 4-Hydroxy-L-threonine + Phosphate  (cytosol)
   Genes: fln:FLA_4340 or fhw:RN87_06590

2. NAD-dependent threonine 4-phosphate dehydrogenase, EC 1.1.1.262
   NAD + 4-(Phosphonooxy)-threonine <-> 2-Amino-3-oxo-4-phosphonooxybutyrate + NADH + H+  (cytosol)
   Genes: rhk:Kim5_PC00514

3. rxn05116
   H+ + 2-Amino-3-oxo-4-phosphonooxybutyrate -> 3-Amino-2-oxopropyl phosphate + CO2  (cytosol)
   Genes: rhk:Kim5_PC00514